KBase model GCF_001558255.1: Fructose and mannose metabolism
Organism: Grimontia hollisae
7 reactions and 8 genes.
The model file names no subsystems; reactions are grouped by the subsystem or pathway that their identifiers have in BiGG, VMH, KEGG or MetaCyc, so a group may be only a fragment of its pathway.

- ATP + D-fructose-1-phosphate <-> ADP + H+ + D-fructose-1,6-bisphosphate in the cytosol. ATP:D-fructose-1-phosphate 6-phosphotransferase (EC 2.7.1.56), encoded by AL542_RS17135. KEGG R02071.
- D-fructose-1-phosphate <-> Glycerone-phosphate + D-Glyceraldehyde in the cytosol. D-Fructose 1-phosphate D-glyceraldehyde-3-phosphate-lyase (EC 4.1.2.13), encoded by rnc and AL542_RS16840. KEGG R02568.
- NADP + GDP-L-fucose <-> NADPH + H+ + GDP-4-dehydro-D-rhamnose in the cytosol. GDP-L-fucose:NADP+ 4-oxidoreductase (3,5-epimerizing) (EC 1.1.1.271), encoded by lon. KEGG R05692.
- NAD + Sorbitol <-> NADH + H+ + D-Fructose in the cytosol. D-Glucitol:NAD+ 2-oxidoreductase (EC 1.1.1.124, 1.1.1.138, 1.1.1.14), encoded by AL542_RS00740. KEGG R00875.
- D-mannose-6-phosphate <-> D-Mannose1-phosphate in the cytosol. D-Mannose 6-phosphate 1,6-phosphomutase (EC 5.4.2.8), encoded by yfbR. KEGG R01818.
- GDP + D-Mannose1-phosphate <-> Phosphate + GDP-mannose in the cytosol. GDP:D-mannose-1-phosphate guanylyltransferase (EC 2.7.7.22), encoded by ppiD. KEGG R00883.
- GDP-mannose -> H2O + GDP-4-dehydro-D-rhamnose in the cytosol. GDP-mannose 4,6-hydro-lyase (GDP-4-dehydro-6-deoxy-D-mannose-forming) (EC 4.2.1.47), encoded by clpX. KEGG R00888.